One subsystem of KBase model GCF_001880325.1, a genome-scale metabolic model of Thermus brockianus: 7 reactions and 6 genes.
The model file names no subsystems; reactions are grouped by the subsystem or pathway that their identifiers have in BiGG, VMH, KEGG or MetaCyc, so a group may be only a fragment of its pathway.

reaction | equation | compartment | EC | gene rule | PMID
3-Hydroxyphenylacetate,NADH:oxygen oxidoreductase (3-hydroxylating) | NADH + O2 + H+ + 3-Hydroxyphenylacetate → H2O + NAD + Homoprotocatechuate | cytosol | 1.14.13.3, 1.14.14.9 | A0O31_RS00585 | -
3,4-Dihydroxyphenylacetate:oxygen 2,3-oxidoreductase (decyclizing) | O2 + Homoprotocatechuate → H+ + 5-Carboxymethyl-2-hydroxymuconic semialdehyde | cytosol | 1.13.11.15 | A0O31_RS00575 | -
5-carboxymethyl-2-hydroxymuconic-semialdehyde:NAD+ oxidoreductase | H2O + NAD + 5-Carboxymethyl-2-hydroxymuconic semialdehyde → NADH + 2 H+ + 5-Carboxymethyl-2-hydroxymuconate | cytosol | 1.1.1.312, 1.2.1.45, 1.2.1.60 | A0O31_RS00590 and A0O31_RS00435 | -
5-Carboxymethyl-2-hydroxymuconate delta2,delta4-2-oxo,delta3-isomerase | 5-Carboxymethyl-2-hydroxymuconate ⇌ 5-Carboxy-2-oxohept-3-enedioate | cytosol | 5.3.3.10 | A0O31_RS08415 | -
5-Oxopent-3-ene-1,2,5-tricarboxylate carboxy-lyase | H+ + 5-Carboxy-2-oxohept-3-enedioate → CO2 + 2-Hydroxyhepta-2,4-dienedioate | cytosol | 4.1.1.68 | A0O31_RS00595 | -
rxn02885 | 2-Hydroxyhepta-2,4-dienedioate → 2-Oxohept-3-enedioate | cytosol | 5.3.2.M1, 5.3.3.- | A0O31_RS00595 | -
4-hydroxyphenylacetate,NADH:oxygen oxidoreductase (3-hydroxylating) | NADH + O2 + H+ + 4-Hydroxyphenylacetate → H2O + NAD + Homoprotocatechuate | cytosol | 1.14.13.3, 1.14.14.9 | A0O31_RS00585 | -

Genes: A0O31_RS00595, A0O31_RS08415, A0O31_RS00575, A0O31_RS00590, A0O31_RS00435, A0O31_RS00585

Subsystem: Tyrosine metabolism